2702.514 (emmamglass/bacterialvaginosis_interactions): Propanoate metabolism
Organism: Gardnerella vaginalis
5 reactions and 6 genes.
The model file names no subsystems; reactions are grouped by the subsystem or pathway that their identifiers have in BiGG, VMH, KEGG or MetaCyc, so a group may be only a fragment of its pathway.
Identifiers like gvg:HMPREF0421_20527 are KEGG genes, often of other species, which seem to stand in for this genome's matching genes.

1. 2-Hydroxybutyrate:NAD+ oxidoreductase (rxn00741_c), EC 1.1.1.27
   2-Hydroxybutyrate + NAD <=> 2-Oxobutyrate + NADH + H+  (cytosol)
   Genes: gvg:HMPREF0421_20527 or gvh:HMPREF9231_0845

2. 2-Oxobutanoate formate lyase (rxn35425_c), EC 2.3.1.-, 2.3.1.54
   CoA + 2-Oxobutyrate <=> Formate + Propionyl-CoA  (cytosol)
   Genes: gvg:HMPREF0421_20633

3. PTAALT-RXN (rxn28107_c), EC 2.3.1.-, 2.3.1.222, 2.3.1.8
   Phosphate + Propionyl-CoA <=> CoA + Propionyl phosphate  (cytosol)
   Genes: gvh:HMPREF9231_0975

4. ATP:propanoate phosphotransferase (rxn28091_c), EC 2.7.2.1, 2.7.2.15
   Propionate + ATP <=> Propionyl phosphate + ADP  (cytosol)
   Genes: gvg:HMPREF0421_20574

5. Propane-1,2-diol:NAD+ oxidoreductase (rxn01615_c), EC 1.1.1.77
   1,2-Propanediol + NAD <=> L-Lactaldehyde + NADH + H+  (cytosol)
   Genes: gvh:HMPREF9231_0868

Genes: gvg:HMPREF0421_20527, gvh:HMPREF9231_0845, gvg:HMPREF0421_20574, gvg:HMPREF0421_20633, gvh:HMPREF9231_0868, gvh:HMPREF9231_0975